Cyanoamino acid metabolism in an organism or community that the file does not name
Subsystem of 1496.5987.PATRIC.KEGGprot.bhi (csbl/cdifficile_diet_interactions), a genome-scale metabolic model of an organism or community that the file does not name. It holds 5 reactions and 5 genes.
The model file names no subsystems; reactions are grouped by the subsystem or pathway that their identifiers have in BiGG, VMH, KEGG or MetaCyc, so a group may be only a fragment of its pathway.
Identifiers like cdf:CD630_15340 are KEGG genes, often of other species, which seem to stand in for this genome's matching genes.

- L-3-Cyanoalanine + L-Glutamate <-> gamma-Glutamyl-beta-cyanoalanine + H2O in the cytosol. (5-Glutamyl)-peptide:amino-acid 5-glutamyltransferase (EC 2.3.2.2), encoded by cdf:CD630_15340.
- alpha-Aminopropiononitrile + 2 H2O + H+ <-> NH3 + D-Alanine in the cytosol. alpha-Aminopropiononitrile aminohydrolase (EC 3.5.5.1), encoded by lrs:PX52LOC_04805 or cdf:CD630_28420.
- 4-Amino-4-cyanobutanoic acid + 2 H2O <-> D-Glutamate + NH3 in the cytosol. gamma-Amino-gamma-cyanobutanoate aminohydrolase (EC 3.5.5.1), encoded by lrs:PX52LOC_04805 or cdf:CD630_28420.
- H2O + (R)-Prunasin <-> Mandelonitrile + ALPHA-D-GLUCOSE in the cytosol. (R)-Prunasin beta-D-glucohydrolase (EC 3.2.1.118), encoded by noa:BKM31_32915 or now:GBF35_11770.
- (R)-Prunasin + ALPHA-D-GLUCOSE <-> (R)-Amygdalin + H2O in the cytosol. amygdalin beta-glucosidase (EC 3.2.1.117), encoded by noa:BKM31_32915 or now:GBF35_11770.